One subsystem of Gut microbiome atlas model msp_1490, a genome-scale metabolic model of [Roseburia] sp. CAG:309 (metagenomic species pangenome msp_1490): 8 reactions.
The model file names no subsystems; reactions are grouped by the subsystem or pathway that their identifiers have in BiGG, VMH, KEGG or MetaCyc, so a group may be only a fragment of its pathway.

- NADP + 5-10-Methylenetetrahydrofolate <-> NADPH + 5-10-Methenyltetrahydrofolate in the cytosol. 5,10-methylenetetrahydrofolate:NADP+ oxidoreductase (EC 1.5.1.5), no gene assigned.
- H2O + 5-10-Methenyltetrahydrofolate <-> H+ + 10-Formyltetrahydrofolate in the cytosol. 5,10-Methenyltetrahydrofolate 5-hydrolase(decyclizing) (EC 3.5.4.9, 6.3.4.3), no gene assigned.
- 10-Formyltetrahydrofolate + L-Methionyl-tRNA -> H+ + Tetrahydrofolate + N-Formylmethionyl-tRNA in the cytosol. 10-Formyltetrahydrofolate:L-methionyl-tRNA N-formyltransferase (EC 2.1.2.9), no gene assigned.
- ATP + Formate + Tetrahydrofolate -> ADP + Phosphate + 10-Formyltetrahydrofolate in the cytosol. Formate:tetrahydrofolate ligase (ADP-forming) (EC 3.5.4.9, 6.3.4.3), no gene assigned.
- 2 NAD + Tetrahydrofolate <-> 2 NADH + 2 H+ + Folate in the cytosol. 5,6,7,8-Tetrahydrofolate:NAD+ oxidoreductase (EC 1.5.1.3), no gene assigned.
- H2O + 5-10-Methenyltetrahydrofolate + GAR -> 2 H+ + Tetrahydrofolate + N-Formyl-GAR in the cytosol. rxn03005 (EC 2.1.2.2), no gene assigned.
- NADPH + H+ + 5-10-Methylenetetrahydrofolate -> NADP + 5-Methyltetrahydrofolate in the cytosol. 5-methyltetrahydrofolate:NADP+ oxidoreductase (EC 1.5.1.20, 1.7.99.5), no gene assigned.
- NADH + H+ + 5-10-Methylenetetrahydrofolate -> NAD + 5-Methyltetrahydrofolate in the cytosol. 5-methyltetrahydrofolate:NAD+ oxidoreductase (EC 1.5.1.20), no gene assigned.

Subsystem: One carbon pool by folate